A KEGG organism pathway
Organism: Exiguobacterium sp. AT1b (Prokaryotes > Bacteria > Bacilli > Exiguobacterium)
Derived from the reference map by orthology, which does not show that the pathway is active here.

Reactions
* Catechol => 2-Hydroxymuconate semialdehyde. Catechol + Oxygen <=> 2-Hydroxymuconate semialdehyde (R00816, EC 1.13.11.2). Catalysed by catechol 2,3-dioxygenase: EAT1b_1952.
* 2-Hydroxymuconate <=> gamma-Oxalocrotonate (R03966, EC 5.3.2.6). Catalysed by 4-oxalocrotonate tautomerase: EAT1b_1397.
* Acetaldehyde => Acetyl-CoA. Acetaldehyde + CoA + NAD+ <=> Acetyl-CoA + NADH + H+ (R00228, EC 1.2.1.10). Catalysed by acetaldehyde dehydrogenase / alcohol dehydrogenase: EAT1b_0155.
* 4-Methylcatechol => 2-Hydroxy-5-methyl-cis,cis-muconic semialdehyde. 4-Methylcatechol + Oxygen <=> 2-Hydroxy-5-methyl-cis,cis-muconic semialdehyde (R05295, EC 1.13.11.2). Catalysed by catechol 2,3-dioxygenase: EAT1b_1952.
* 2-Hydroxy-5-methyl-cis,cis-muconate <=> 2-Oxo-5-methyl-cis-muconate (R05389, EC 5.3.2.6). Catalysed by 4-oxalocrotonate tautomerase: EAT1b_1397.
* 2-Carboxy-2,5-dihydro-5-oxofuran-2-acetate => 2-Oxo-2,3-dihydrofuran-5-acetate. 2-Carboxy-2,5-dihydro-5-oxofuran-2-acetate <=> 2-Oxo-2,3-dihydrofuran-5-acetate + CO2 (R03470, EC 4.1.1.44). Catalysed by 4-carboxymuconolactone decarboxylase: EAT1b_0229.
* 2,3-Dihydroxytoluene => 2-Hydroxy-6-keto-2,4-heptadienoate. 2,3-Dihydroxytoluene + Oxygen <=> 2-Hydroxy-6-keto-2,4-heptadienoate (R04089, EC 1.13.11.2). Catalysed by catechol 2,3-dioxygenase: EAT1b_1952.
* 3-Vinylcatechol => 2-Hydroxy-6-oxoocta-2,4,7-trienoate. 3-Vinylcatechol + Oxygen <=> 2-Hydroxy-6-oxoocta-2,4,7-trienoate (R05404, EC 1.13.11.2). Catalysed by catechol 2,3-dioxygenase: EAT1b_1952.
* 1-Hydroxymethylnaphthalene => 1-Naphthaldehyde. 1-Hydroxymethylnaphthalene + NAD+ <=> 1-Naphthaldehyde + NADH + H+ (R06917, EC 1.1.1.1). Catalysed by acetaldehyde dehydrogenase / alcohol dehydrogenase: EAT1b_0155; alcohol dehydrogenase, propanol-preferring: EAT1b_1799.
* (2-Naphthyl)methanol => 2-Naphthaldehyde. (2-Naphthyl)methanol + NAD+ <=> 2-Naphthaldehyde + NADH + H+ (R06927, EC 1.1.1.1). Catalysed by acetaldehyde dehydrogenase / alcohol dehydrogenase: EAT1b_0155; alcohol dehydrogenase, propanol-preferring: EAT1b_1799.

This pathway is Degradation of aromatic compounds - Exiguobacterium sp. AT1b.
KEGG pathway eat01220
Class: Pathway map

Microorganisms are known to be capable of degrading diverse chemical substances including man-made chemicals in the environment that are mostly aromatic compounds. This diagram illustrates combination patterns of reaction modules for biodegradation of aromatic compounds, consisting of three main types of ring dihydroxylation modules, followed by meta- or ortho-cleavage modules, together with an optional preprocessing module for converting methyl group to carboxyl group on the aromatic ring.
